Starch and sucrose metabolism in Streptococcus sanguinis SK678
Subsystem of AGORA2 Streptococcus sanguinis SK678, a genome-scale metabolic model of Streptococcus sanguinis SK678, version 2.01. It holds 18 reactions and 14 genes.

- Maltose + maltotriose → D-glucose + Maltotetraose in the cytosol. Amylomaltase (maltotriose) (EC 2.4.1.25), encoded by HMPREF9392_RS09695.
- H2O + alpha-Methyl-D-glucoside ⇌ D-glucose + methanol in the cytosol. beta-glucosidase (methyl-alpha-D-glucoside) (EC 3.2.1.21), encoded by HMPREF9392_RS01040.
- H2O + beta-Methylglucoside ⇌ D-glucose + methanol in the cytosol. beta-glucosidase (EC 3.2.1.21), encoded by HMPREF9392_RS01040.
- 2 Sucrose ⇌ 1F-beta-D-Fructosylsucrose + D-glucose in the cytosol. Sucrose:sucrose 1F-beta-D-fructosyltransferase, encoded by WP_002903285.1 or HMPREF9392_RS01645.
- Maltose + Maltotetraose → D-glucose + maltopentaose in the cytosol. Amylomaltase (maltotetraose) (EC 2.4.1.25), encoded by HMPREF9392_RS09695.
- Maltose + maltopentaose → D-glucose + Maltohexaose in the cytosol. Amylomaltase (maltopentaose) (EC 2.4.1.25), encoded by HMPREF9392_RS09695.
- Maltose + Maltohexaose → D-glucose + maltoheptaose in the cytosol. Amylomaltase (maltohexaose) (EC 2.4.1.25), encoded by HMPREF9392_RS09695.
- maltoheptaose + phosphate ⇌ D-Glucose 1-phosphate + Maltohexaose in the cytosol. Maltodextrin phosphorylase (maltoheptaose) (EC 2.4.1.1), encoded by HMPREF9392_RS09690 or glgP [WP_002902013.1].
- 3-Phospho-D-glyceroyl phosphate + D-Glucose 1-phosphate ⇌ 3-Phospho-D-glycerate + Alpha-D-Glucose 1,6-bisphosphate in the cytosol. 3 phospho D glyceroyl phosphate alpha D glucose 1 phosphate 6 phosphotransferase, encoded by HMPREF9392_RS06180.
- maltopentaose + phosphate ⇌ D-Glucose 1-phosphate + Maltotetraose in the cytosol. Maltodextrin phosphorylase (maltopentaose) (EC 2.4.1.1), encoded by glgP [WP_002902013.1] or HMPREF9392_RS09690.
- Maltohexaose + phosphate ⇌ D-Glucose 1-phosphate + maltopentaose in the cytosol. Maltodextrin phosphorylase (maltohexaose) (EC 2.4.1.1), encoded by glgP [WP_002902013.1] or HMPREF9392_RS09690.
- cellobiose + H2O → 2 D-glucose in the cytosol. 1,4-beta-D-Glucan glucohydrolase (EC 3.2.1.21), encoded by HMPREF9392_RS01040.
- H2O + Sucrose 6-phosphate → D-Fructose + D-Glucose 6-phosphate in the cytosol. beta-fructofuranosidase (EC 3.2.1.26), encoded by HMPREF9392_RS08490.
- ADP alpha-D-glucoside(2-) → ADP + Glycogen + H+ in the cytosol. glycogen synthase (ADPGlc) (EC 2.4.1.21), encoded by HMPREF9392_RS06555.
- Glycogen + phosphate → D-Glucose 1-phosphate in the cytosol. glycogen phosphorylase, encoded by (HMPREF9392_RS09690 or glgP [WP_002902013.1]) or (WP_002902698.1 or HMPREF9392_RS06550).
- H2O + Maltose 6-phosphate → D-Glucose 6-phosphate + D-glucose in the cytosol. maltose-6-phosphate hydrolase (EC 3.2.1.122), no gene assigned.
- Acetyl-CoA + Maltose ⇌ Acetyl-maltose + CoA in the cytosol. maltose O-acetyltransferase (EC 2.3.1.79), encoded by HMPREF9392_RS06865 or HMPREF9392_RS04685.
- H2O + alpha,alpha-Trehalose 6-phosphate → D-Glucose 6-phosphate + D-glucose in the cytosol. trehalose-6-phosphate hydrolase (EC 3.2.1.93), encoded by HMPREF9392_RS02170.

Genes: HMPREF9392_RS09695, HMPREF9392_RS01040, HMPREF9392_RS08490, HMPREF9392_RS06180, HMPREF9392_RS09690, glgP, WP_002902698.1, HMPREF9392_RS06550, HMPREF9392_RS06555, HMPREF9392_RS06865, HMPREF9392_RS04685, WP_002903285.1, HMPREF9392_RS01645, HMPREF9392_RS02170